One subsystem of Oleispira_sp_MAG_04_testmultiplegenomes (TheMEMOLab/SalmonMicrobialGenomeAtlas_SMGA), a genome-scale metabolic model of an organism or community that the file does not name: 153 reactions and 31 genes (part 2 of 2).

78. isotetradecanoyl-CDPdiacylglycerol-serine O-phosphatidyltransferase
   CDP-1,2-diisotetradecanoylglycerol (12-methyl-tridecanoyl, iso-C14) + L-serine => CMP + H+ + Phosphatidylserine (12-methyl-tridecanoyl, iso-C14)  (cytosol)
   Genes: Oleispira_sp._MAG_04__testmultiplegenomes.RAST.CDS.2189 or Oleispira_sp._MAG_04__testmultiplegenomes.RAST.CDS.225

79. isotetradecanoyl-phosphatidylserine decarboxylase
   H+ + Phosphatidylserine (12-methyl-tridecanoyl, iso-C14) => CO2 + Phosphatidylethanolamine (12-methyl-tridecanoyl, iso-C14)  (cytosol)
   Genes: Oleispira_sp._MAG_04__testmultiplegenomes.RAST.CDS.2108

80. isopentadecanoyl-glycerol-3-phosphate O-acyltransferase
   Glycerol 3-phosphate + H+ + fa3coa,Iso-C15:0 CoA Isopentadecanoyl-CoA => 1-isopentadecanoyl-sn-glycerol 3-phosphate (13-methyl-tetradecanoyl, iso-C15) + CoA  (cytosol)
   Genes: Oleispira_sp._MAG_04__testmultiplegenomes.RAST.CDS.3343

81. isopentadecanoyl-1-acylglycerol-3-phosphate O-acyltransferase
   1-isopentadecanoyl-sn-glycerol 3-phosphate (13-methyl-tetradecanoyl, iso-C15) + fa3coa,Iso-C15:0 CoA Isopentadecanoyl-CoA => CoA + H+ + 1,2-diisopentadecanoyl-sn-glycerol 3-phosphate (13-methyl-tetradecanoyl, iso-C15)  (cytosol)
   Genes: Oleispira_sp._MAG_04__testmultiplegenomes.RAST.CDS.886 or Oleispira_sp._MAG_04__testmultiplegenomes.RAST.CDS.3086

82. isopentadecanoyl-phosphatidate cytidylyltransferase
   CTP + H+ + 1,2-diisopentadecanoyl-sn-glycerol 3-phosphate (13-methyl-tetradecanoyl, iso-C15) => CDP-1,2-diisopentadecanoylglycerol (13-methyl-tetradecanoyl, iso-C15) + Diphosphate  (cytosol)
   Genes: Oleispira_sp._MAG_04__testmultiplegenomes.RAST.CDS.1903 or Oleispira_sp._MAG_04__testmultiplegenomes.RAST.CDS.2258

83. isopentadecanoyl-CDPdiacylglycerolsn-glycerol-3-phosphate 3-phosphatidyltransferase
   CDP-1,2-diisopentadecanoylglycerol (13-methyl-tetradecanoyl, iso-C15) + Glycerol 3-phosphate => CMP + H+ + Phosphatidylglycerophosphate (13-methyltetradecanoyl, iso-C15)  (cytosol)
   Genes: Oleispira_sp._MAG_04__testmultiplegenomes.RAST.CDS.1520

84. isopentadecanoyl-Phosphatidylglycerophosphate phosphohydrolase
   H2O + Phosphatidylglycerophosphate (13-methyltetradecanoyl, iso-C15) => Phosphatidylglycerol (13-methyltetradecanoyl, iso-C15) + phosphate  (cytosol)
   Genes: Oleispira_sp._MAG_04__testmultiplegenomes.RAST.CDS.2019

85. isopentadecanoyl-CDPdiacylglycerol-serine O-phosphatidyltransferase
   CDP-1,2-diisopentadecanoylglycerol (13-methyl-tetradecanoyl, iso-C15) + L-serine => CMP + H+ + Phosphatidylserine (13-methyl-tetradecanoyl, iso-C15)  (cytosol)
   Genes: Oleispira_sp._MAG_04__testmultiplegenomes.RAST.CDS.225 or Oleispira_sp._MAG_04__testmultiplegenomes.RAST.CDS.2189

86. isopentadecanoyl-phosphatidylserine decarboxylase
   H+ + Phosphatidylserine (13-methyl-tetradecanoyl, iso-C15) => CO2 + Phosphatidylethanolamine (13-methyl-tetradecanoyl, iso-C15)  (cytosol)
   Genes: Oleispira_sp._MAG_04__testmultiplegenomes.RAST.CDS.2108

87. isohexadecanoyl-glycerol-3-phosphate O-acyltransferase
   Glycerol 3-phosphate + H+ + fa6coa,Iso-C16:0 CoA Isohexadecanoyl-CoA => 1-isohexadecanoyl-sn-glycerol 3-phosphate (14-methyl-pentadecanoyl, iso-C16) + CoA  (cytosol)
   Genes: Oleispira_sp._MAG_04__testmultiplegenomes.RAST.CDS.3343

88. isohexadecanoyl-1-acylglycerol-3-phosphate O-acyltransferase
   1-isohexadecanoyl-sn-glycerol 3-phosphate (14-methyl-pentadecanoyl, iso-C16) + fa6coa,Iso-C16:0 CoA Isohexadecanoyl-CoA => CoA + H+ + 1,2-diisohexadecanoyl-sn-glycerol 3-phosphate (14-methyl-pentadecanoyl, iso-C16)  (cytosol)
   Genes: Oleispira_sp._MAG_04__testmultiplegenomes.RAST.CDS.886 or Oleispira_sp._MAG_04__testmultiplegenomes.RAST.CDS.3086

89. isohexadecanoyl-phosphatidate cytidylyltransferase
   CTP + H+ + 1,2-diisohexadecanoyl-sn-glycerol 3-phosphate (14-methyl-pentadecanoyl, iso-C16) => CDP-1,2-diisohexadecanoylglycerol (14-methyl-pentadecanoyl, iso-C16) + Diphosphate  (cytosol)
   Genes: Oleispira_sp._MAG_04__testmultiplegenomes.RAST.CDS.2258 or Oleispira_sp._MAG_04__testmultiplegenomes.RAST.CDS.1903

90. isohexadecanoyl-CDPdiacylglycerolsn-glycerol-3-phosphate 3-phosphatidyltransferase
   CDP-1,2-diisohexadecanoylglycerol (14-methyl-pentadecanoyl, iso-C16) + Glycerol 3-phosphate => CMP + H+ + Phosphatidylglycerophosphate (14-methylpentadecanoyl, iso-C16)  (cytosol)
   Genes: Oleispira_sp._MAG_04__testmultiplegenomes.RAST.CDS.1520

91. isohexadecanoyl-Phosphatidylglycerophosphate phosphohydrolase
   H2O + Phosphatidylglycerophosphate (14-methylpentadecanoyl, iso-C16) => Phosphatidylglycerol (14-methylpentadecanoyl, iso-C16) + phosphate  (cytosol)
   Genes: Oleispira_sp._MAG_04__testmultiplegenomes.RAST.CDS.2019

92. isohexadecanoyl-CDPdiacylglycerol-serine O-phosphatidyltransferase
   CDP-1,2-diisohexadecanoylglycerol (14-methyl-pentadecanoyl, iso-C16) + L-serine => CMP + H+ + Phosphatidylserine (14-methyl-pentadecanoyl, iso-C16)  (cytosol)
   Genes: Oleispira_sp._MAG_04__testmultiplegenomes.RAST.CDS.2189 or Oleispira_sp._MAG_04__testmultiplegenomes.RAST.CDS.225

93. isohexadecanoyl-phosphatidylserine decarboxylase
   H+ + Phosphatidylserine (14-methyl-pentadecanoyl, iso-C16) => CO2 + Phosphatidylethanolamine (14-methyl-pentadecanoyl, iso-C16)  (cytosol)
   Genes: Oleispira_sp._MAG_04__testmultiplegenomes.RAST.CDS.2108

94. isoheptadecanoyl-glycerol-3-phosphate O-acyltransferase
   Glycerol 3-phosphate + fa11coa, Iso-C17:0 CoA Isoheptadecanoyl-CoA => 1-isoheptadecanoyl-sn-glycerol 3-phosphate (15-methyl-hexadecanoyl, iso-C17) + CoA  (cytosol)
   Genes: Oleispira_sp._MAG_04__testmultiplegenomes.RAST.CDS.3343

95. isoheptadecanoyl-1-acylglycerol-3-phosphate O-acyltransferase
   1-isoheptadecanoyl-sn-glycerol 3-phosphate (15-methyl-hexadecanoyl, iso-C17) + fa11coa, Iso-C17:0 CoA Isoheptadecanoyl-CoA => CoA + 1,2-diisoheptadecanoyl-sn-glycerol 3-phosphate (15-methyl-hexadecanoyl, iso-C17)  (cytosol)
   Genes: Oleispira_sp._MAG_04__testmultiplegenomes.RAST.CDS.886 or Oleispira_sp._MAG_04__testmultiplegenomes.RAST.CDS.3086

96. isoheptadecanoyl-phosphatidate cytidylyltransferase
   CTP + H+ + 1,2-diisoheptadecanoyl-sn-glycerol 3-phosphate (15-methyl-hexadecanoyl, iso-C17) => CDP-1,2-diisoheptadecanoylglycerol (15-methyl-hexadecanoyl, iso-C17) + Diphosphate  (cytosol)
   Genes: Oleispira_sp._MAG_04__testmultiplegenomes.RAST.CDS.2258 or Oleispira_sp._MAG_04__testmultiplegenomes.RAST.CDS.1903

97. isoheptadecanoyl-CDPdiacylglycerolsn-glycerol-3-phosphate 3-phosphatidyltransferase
   CDP-1,2-diisoheptadecanoylglycerol (15-methyl-hexadecanoyl, iso-C17) + Glycerol 3-phosphate => CMP + H+ + Phosphatidylglycerophosphate (15-methyl-hexadecanoyl, iso-C17)  (cytosol)
   Genes: Oleispira_sp._MAG_04__testmultiplegenomes.RAST.CDS.1520

98. isoheptadecanoyl-Phosphatidylglycerophosphate phosphohydrolase
   H2O + Phosphatidylglycerophosphate (15-methyl-hexadecanoyl, iso-C17) => Phosphatidylglycerol (15-methyl-hexadecanoyl, iso-C17) + phosphate  (cytosol)
   Genes: Oleispira_sp._MAG_04__testmultiplegenomes.RAST.CDS.2019

99. isoheptadecanoyl-CDPdiacylglycerol-serine O-phosphatidyltransferase
   CDP-1,2-diisoheptadecanoylglycerol (15-methyl-hexadecanoyl, iso-C17) + L-serine => CMP + H+ + Phosphatidylserine (15-methyl-hexadecanoyl, iso-C17)  (cytosol)
   Genes: Oleispira_sp._MAG_04__testmultiplegenomes.RAST.CDS.2189 or Oleispira_sp._MAG_04__testmultiplegenomes.RAST.CDS.225

100. isoheptadecanoyl-phosphatidylserine decarboxylase
   H+ + Phosphatidylserine (15-methyl-hexadecanoyl, iso-C17) => CO2 + Phosphatidylethanolamine (15-methyl-hexadecanoyl, iso-C17)  (cytosol)
   Genes: Oleispira_sp._MAG_04__testmultiplegenomes.RAST.CDS.2108

101. glycerol-3-phosphate cytidylyltransferase, EC 2.7.7.39
   CTP + Glycerol 3-phosphate + H+ => CDPglycerol + Diphosphate  (cytosol)
   Genes: Oleispira_sp._MAG_04__testmultiplegenomes.RAST.CDS.2188

102. Glycerol-3-Phosphate Dehydrogenase (NAD), EC 1.1.1.8, 1.1.1.94
   Glycerol 3-phosphate + NAD+ <=> Dihydroxyacetone phosphate + H+ + NADH  (cytosol)
   Genes: Oleispira_sp._MAG_04__testmultiplegenomes.RAST.CDS.2788

103. Alkaline Phosphatase, EC 3.1.3, 3.1.3.1, 3.1.3.2
   Dihydroxyacetone phosphate + H2O => glycerone + phosphate  (cytosol)
   Genes: Oleispira_sp._MAG_04__testmultiplegenomes.RAST.CDS.2933 or Oleispira_sp._MAG_04__testmultiplegenomes.RAST.CDS.2412 or Oleispira_sp._MAG_04__testmultiplegenomes.RAST.CDS.2275 or Oleispira_sp._MAG_04__testmultiplegenomes.RAST.CDS.2274 or Oleispira_sp._MAG_04__testmultiplegenomes.RAST.CDS.3167

104. glycerol-3-phosphate dehydrogenase (NADP), EC 1.1.1.94
   Glycerol 3-phosphate + NADP+ => Dihydroxyacetone phosphate + H+ + NADPH  (cytosol)
   Genes: Oleispira_sp._MAG_04__testmultiplegenomes.RAST.CDS.2788

105. glycerol-3-phosphate dehydrogenase (ubiquinone-8)
   Glycerol 3-phosphate + Ubiquinone-8 => Dihydroxyacetone phosphate + Ubiquinol-8  (cytosol)
   Genes: Oleispira_sp._MAG_04__testmultiplegenomes.RAST.CDS.2956

106. glycerol-3-phosphate dehydrogenase (menaquinone-8)
   Glycerol 3-phosphate + Menaquinone 8 => Dihydroxyacetone phosphate + Menaquinol 8  (cytosol)
   Genes: Oleispira_sp._MAG_04__testmultiplegenomes.RAST.CDS.2956

107. glycerol-3-phosphate dehydrogenase (demethylmenaquinone-8), EC 1.1.99.5
   2-Demethylmenaquinone 8 + Glycerol 3-phosphate => 2-Demethylmenaquinol 8 + Dihydroxyacetone phosphate  (cytosol)
   Genes: Oleispira_sp._MAG_04__testmultiplegenomes.RAST.CDS.2956

108. glycerol 3 phosphate dehydrogenase FAD
   FAD + Glycerol 3-phosphate => Dihydroxyacetone phosphate + FADH2  (cytosol)
   Genes: Oleispira_sp._MAG_04__testmultiplegenomes.RAST.CDS.2956

109. Phosphatidylglycerol synthase (n-C12:0), EC 2.7.8.5
   CDP-1,2-didodecanoylglycerol + Glycerol 3-phosphate => CMP + H+ + Phosphatidylglycerophosphate (didodecanoyl, n-C12:0)  (cytosol)
   Genes: Oleispira_sp._MAG_04__testmultiplegenomes.RAST.CDS.1520

110. phosphatidylglycerol phosphate phosphatase (n-C14:0), EC 3.1.3.27
   H2O + Phosphatidylglycerophosphate (didodecanoyl, n-C12:0) => Phosphatidylglycerol (didodecanoyl, n-C12:0) + phosphate  (cytosol)
   Genes: Oleispira_sp._MAG_04__testmultiplegenomes.RAST.CDS.2019

111. Lysophospholipase L1 (2-acylglycerophosphotidate, n-C18:0)
   1-octadecanoyl-sn-glycerol 3-phosphate + H2O => Glycerol 3-phosphate + H+ + octadecanoate (n-C18:0)  (cytosol)
   Genes: Oleispira_sp._MAG_04__testmultiplegenomes.RAST.CDS.3111 or Oleispira_sp._MAG_04__testmultiplegenomes.RAST.CDS.3847

112. Phosphatidylserine syntase (n-C18:0), EC 2.7.8.8
   CDP-1,2-dioctadecanoylglycerol + L-serine => CMP + H+ + phosphatidylserine (dioctadecanoyl, n-C18:0)  (cytosol)
   Genes: Oleispira_sp._MAG_04__testmultiplegenomes.RAST.CDS.225 or Oleispira_sp._MAG_04__testmultiplegenomes.RAST.CDS.2189

113. Phosphatidylserine decarboxylase (n-C18:0), EC 4.1.1.65
   H+ + phosphatidylserine (dioctadecanoyl, n-C18:0) => CO2 + phosphatidylethanolamine (dioctadecanoyl, n-C18:0)  (cytosol)
   Genes: Oleispira_sp._MAG_04__testmultiplegenomes.RAST.CDS.2108

114. CDP-diacylglycerol synthetase (n-C12:0), EC 2.7.7.41
   CTP + H+ + 1,2-didodecanoyl-sn-glycerol 3-phosphate => CDP-1,2-didodecanoylglycerol + Diphosphate  (cytosol)
   Genes: Oleispira_sp._MAG_04__testmultiplegenomes.RAST.CDS.1903 or Oleispira_sp._MAG_04__testmultiplegenomes.RAST.CDS.2258

115. Phosphatidylserine syntase (n-C12:0), EC 2.7.8.8
   CDP-1,2-didodecanoylglycerol + L-serine => CMP + H+ + phosphatidylserine (didodecanoyl, n-C12:0)  (cytosol)
   Genes: Oleispira_sp._MAG_04__testmultiplegenomes.RAST.CDS.225 or Oleispira_sp._MAG_04__testmultiplegenomes.RAST.CDS.2189

116. Phosphatidylserine decarboxylase (n-C12:0), EC 4.1.1.65
   H+ + phosphatidylserine (didodecanoyl, n-C12:0) => CO2 + phosphatidylethanolamine (didodecanoyl, n-C12:0)  (cytosol)
   Genes: Oleispira_sp._MAG_04__testmultiplegenomes.RAST.CDS.2108

117. Lysophospholipase L1 (2-acylglycerophosphotidate, n-C12:0)
   1-acyl-sn-glycerol 3-phosphate(2-) + H2O => laurate + Glycerol 3-phosphate + H+  (cytosol)
   Genes: Oleispira_sp._MAG_04__testmultiplegenomes.RAST.CDS.3847 or Oleispira_sp._MAG_04__testmultiplegenomes.RAST.CDS.3111

118. Glycerophosphodiester phosphodiesterase (Glycerophosphoserine), EC 3.1.4.46
   Glycerophosphoserine + H2O => Glycerol 3-phosphate + H+ + L-serine  (cytosol)
   Genes: Oleispira_sp._MAG_04__testmultiplegenomes.RAST.CDS.574 or Oleispira_sp._MAG_04__testmultiplegenomes.RAST.CDS.3811

119. Lysophospholipase L1 (2-acylglycerophosphoethanolamine, n-C12:0)
   1-Acyl-sn-glycero-3-phosphoethanolamine (n-C12:0) + H2O => laurate + sn-Glycero-3-phosphoethanolamine + H+  (cytosol)
   Genes: Oleispira_sp._MAG_04__testmultiplegenomes.RAST.CDS.3111 or Oleispira_sp._MAG_04__testmultiplegenomes.RAST.CDS.3847

120. Glycerophosphodiester phosphodiesterase (Glycerophosphoethanolamine), EC 3.1.4.2, 3.1.4.46
   sn-Glycero-3-phosphoethanolamine + H2O => Ethanolamine + Glycerol 3-phosphate + H+  (cytosol)
   Genes: Oleispira_sp._MAG_04__testmultiplegenomes.RAST.CDS.3811 or Oleispira_sp._MAG_04__testmultiplegenomes.RAST.CDS.574

121. Lysophospholipase L1 (2-acylglycerophosphoethanolamine, n-C14:0)
   1-Acyl-sn-glycero-3-phosphoethanolamine (n-C14:0) + H2O => sn-Glycero-3-phosphoethanolamine + H+ + tetradecanoate (n-C14:0)  (cytosol)
   Genes: Oleispira_sp._MAG_04__testmultiplegenomes.RAST.CDS.3111 or Oleispira_sp._MAG_04__testmultiplegenomes.RAST.CDS.3847

122. Lysophospholipase L1 (2-acylglycerophosphoethanolamine, n-C14:1)
   1-Acyl-sn-glycero-3-phosphoethanolamine (n-C14:1) + H2O => sn-Glycero-3-phosphoethanolamine + H+ + tetradecenoate (n-C14:1)  (cytosol)
   Genes: Oleispira_sp._MAG_04__testmultiplegenomes.RAST.CDS.3111 or Oleispira_sp._MAG_04__testmultiplegenomes.RAST.CDS.3847

123. Lysophospholipase L1 (2-acylglycerophosphoethanolamine, n-C16:0)
   1-Acyl-sn-glycero-3-phosphoethanolamine (n-C16:0) + H2O => sn-Glycero-3-phosphoethanolamine + H+ + Hexadecanoate (n-C16:0)  (cytosol)
   Genes: Oleispira_sp._MAG_04__testmultiplegenomes.RAST.CDS.3111 or Oleispira_sp._MAG_04__testmultiplegenomes.RAST.CDS.3847

124. Lysophospholipase L1 (2-acylglycerophosphoethanolamine, n-C16:1)
   1-Acyl-sn-glycero-3-phosphoethanolamine (n-C16:1) + H2O => sn-Glycero-3-phosphoethanolamine + H+ + Hexadecenoate (n-C16:1)  (cytosol)
   Genes: Oleispira_sp._MAG_04__testmultiplegenomes.RAST.CDS.3847 or Oleispira_sp._MAG_04__testmultiplegenomes.RAST.CDS.3111

125. Lysophospholipase L1 (2-acylglycerophosphoglycerol, n-C12:0)
   1-Acyl-sn-glycero-3-phosphoglycerol (n-C12:0) + H2O => laurate + Glycerophosphoglycerol + H+  (cytosol)
   Genes: Oleispira_sp._MAG_04__testmultiplegenomes.RAST.CDS.3111 or Oleispira_sp._MAG_04__testmultiplegenomes.RAST.CDS.3847

126. Glycerophosphodiester phosphodiesterase (Glycerophosphoglycerol), EC 3.1.4.46
   Glycerophosphoglycerol + H2O => Glycerol 3-phosphate + Glycerol + H+  (cytosol)
   Genes: Oleispira_sp._MAG_04__testmultiplegenomes.RAST.CDS.574 or Oleispira_sp._MAG_04__testmultiplegenomes.RAST.CDS.3811

127. Lysophospholipase L1 (2-acylglycerophosphoglycerol, n-C14:0)
   1-Acyl-sn-glycero-3-phosphoglycerol (n-C14:0) + H2O => Glycerophosphoglycerol + H+ + tetradecanoate (n-C14:0)  (cytosol)
   Genes: Oleispira_sp._MAG_04__testmultiplegenomes.RAST.CDS.3847 or Oleispira_sp._MAG_04__testmultiplegenomes.RAST.CDS.3111

128. Lysophospholipase L1 (2-acylglycerophosphoglycerol, n-C14:1)
   1-Acyl-sn-glycero-3-phosphoglycerol (n-C14:1) + H2O => Glycerophosphoglycerol + H+ + tetradecenoate (n-C14:1)  (cytosol)
   Genes: Oleispira_sp._MAG_04__testmultiplegenomes.RAST.CDS.3111 or Oleispira_sp._MAG_04__testmultiplegenomes.RAST.CDS.3847

129. Lysophospholipase L1 (2-acylglycerophosphoglycerol, n-C16:0)
   1-Acyl-sn-glycero-3-phosphoglycerol (n-C16:0) + H2O => Glycerophosphoglycerol + H+ + Hexadecanoate (n-C16:0)  (cytosol)
   Genes: Oleispira_sp._MAG_04__testmultiplegenomes.RAST.CDS.3847 or Oleispira_sp._MAG_04__testmultiplegenomes.RAST.CDS.3111

130. Lysophospholipase L1 (2-acylglycerophosphoglycerol, n-C16:1)
   1-Acyl-sn-glycero-3-phosphoglycerol (n-C16:1) + H2O => Glycerophosphoglycerol + H+ + Hexadecenoate (n-C16:1)  (cytosol)
   Genes: Oleispira_sp._MAG_04__testmultiplegenomes.RAST.CDS.3847 or Oleispira_sp._MAG_04__testmultiplegenomes.RAST.CDS.3111

131. Lysophospholipase L1 (2-acylglycerophosphoglycerol, n-C18:0)
   1-Acyl-sn-glycero-3-phosphoglycerol (n-C18:0) + H2O => Glycerophosphoglycerol + H+ + octadecanoate (n-C18:0)  (cytosol)
   Genes: Oleispira_sp._MAG_04__testmultiplegenomes.RAST.CDS.3111 or Oleispira_sp._MAG_04__testmultiplegenomes.RAST.CDS.3847

132. Lysophospholipase L1 (2-acylglycerophosphoglycerol, n-C18:1)
   1-Acyl-sn-glycero-3-phosphoglycerol (n-C18:1) + H2O => Glycerophosphoglycerol + H+ + octadecenoate (n-C18:1)  (cytosol)
   Genes: Oleispira_sp._MAG_04__testmultiplegenomes.RAST.CDS.3111 or Oleispira_sp._MAG_04__testmultiplegenomes.RAST.CDS.3847

133. Lysophospholipase L2 (2-acylglycerophosphotidate, n-C12:0), EC 3.1.1.5
   2-dodecanoyl-sn-glycerol 3-phosphate + H2O => laurate + Glycerol 3-phosphate + 2 H+  (cytosol)
   Genes: Oleispira_sp._MAG_04__testmultiplegenomes.RAST.CDS.3847 or Oleispira_sp._MAG_04__testmultiplegenomes.RAST.CDS.3111

134. Lysophospholipase L2 (2-acylglycerophosphotidate, n-C14:0), EC 3.1.1.5
   2-tetradecanoyl-sn-glycerol 3-phosphate + H2O => Glycerol 3-phosphate + 2 H+ + tetradecanoate (n-C14:0)  (cytosol)
   Genes: Oleispira_sp._MAG_04__testmultiplegenomes.RAST.CDS.3111 or Oleispira_sp._MAG_04__testmultiplegenomes.RAST.CDS.3847

135. Lysophospholipase L2 (2-acylglycerophosphotidate, n-C14:1), EC 3.1.1.5
   2-tetradec-7-enoyl-sn-glycerol 3-phosphate + H2O => Glycerol 3-phosphate + 2 H+ + tetradecenoate (n-C14:1)  (cytosol)
   Genes: Oleispira_sp._MAG_04__testmultiplegenomes.RAST.CDS.3847 or Oleispira_sp._MAG_04__testmultiplegenomes.RAST.CDS.3111

136. Lysophospholipase L2 (2-acylglycerophosphotidate, n-C16:0), EC 3.1.1.5
   2-hexadecanoyl-sn-glycerol 3-phosphate + H2O => Glycerol 3-phosphate + 2 H+ + Hexadecanoate (n-C16:0)  (cytosol)
   Genes: Oleispira_sp._MAG_04__testmultiplegenomes.RAST.CDS.3847 or Oleispira_sp._MAG_04__testmultiplegenomes.RAST.CDS.3111

137. Lysophospholipase L2 (2-acylglycerophosphotidate, n-C16:1)
   2-hexadec-9-enoyl-sn-glycerol 3-phosphate + H2O => Glycerol 3-phosphate + 2 H+ + Hexadecenoate (n-C16:1)  (cytosol)
   Genes: Oleispira_sp._MAG_04__testmultiplegenomes.RAST.CDS.3111 or Oleispira_sp._MAG_04__testmultiplegenomes.RAST.CDS.3847

138. Lysophospholipase L2 (2-acylglycerophosphotidate, n-C18:1)
   2-octadec-11-enoyl-sn-glycerol 3-phosphate + H2O => Glycerol 3-phosphate + 2 H+ + octadecenoate (n-C18:1)  (cytosol)
   Genes: Oleispira_sp._MAG_04__testmultiplegenomes.RAST.CDS.3111 or Oleispira_sp._MAG_04__testmultiplegenomes.RAST.CDS.3847

139. Lysophospholipase L2 (2-acylglycerophosphoethanolamine, n-C12:0)
   2-Acyl-sn-glycero-3-phosphoethanolamine (n-C12:0) + H2O => laurate + sn-Glycero-3-phosphoethanolamine + H+  (cytosol)
   Genes: Oleispira_sp._MAG_04__testmultiplegenomes.RAST.CDS.3847 or Oleispira_sp._MAG_04__testmultiplegenomes.RAST.CDS.3111

140. Lysophospholipase L2 (2-acylglycerophosphoethanolamine, n-C14:0)
   2-Acyl-sn-glycero-3-phosphoethanolamine (n-C14:0) + H2O => sn-Glycero-3-phosphoethanolamine + H+ + tetradecanoate (n-C14:0)  (cytosol)
   Genes: Oleispira_sp._MAG_04__testmultiplegenomes.RAST.CDS.3847 or Oleispira_sp._MAG_04__testmultiplegenomes.RAST.CDS.3111

141. Lysophospholipase L2 (2-acylglycerophosphoethanolamine, n-C14:1)
   2-Acyl-sn-glycero-3-phosphoethanolamine (n-C14:1) + H2O => sn-Glycero-3-phosphoethanolamine + H+ + tetradecenoate (n-C14:1)  (cytosol)
   Genes: Oleispira_sp._MAG_04__testmultiplegenomes.RAST.CDS.3847 or Oleispira_sp._MAG_04__testmultiplegenomes.RAST.CDS.3111

142. Lysophospholipase L2 (2-acylglycerophosphoethanolamine, n-C16:0), EC 3.1.1.5
   2-Acyl-sn-glycero-3-phosphoethanolamine (n-C16:0) + H2O => sn-Glycero-3-phosphoethanolamine + H+ + Hexadecanoate (n-C16:0)  (cytosol)
   Genes: Oleispira_sp._MAG_04__testmultiplegenomes.RAST.CDS.3111 or Oleispira_sp._MAG_04__testmultiplegenomes.RAST.CDS.3847

143. Lysophospholipase L2 (2-acylglycerophosphoethanolamine, n-C16:1)
   2-Acyl-sn-glycero-3-phosphoethanolamine (n-C16:1) + H2O => sn-Glycero-3-phosphoethanolamine + H+ + Hexadecenoate (n-C16:1)  (cytosol)
   Genes: Oleispira_sp._MAG_04__testmultiplegenomes.RAST.CDS.3111 or Oleispira_sp._MAG_04__testmultiplegenomes.RAST.CDS.3847

144. Lysophospholipase L2 (2-acylglycerophosphoethanolamine, n-C18:0), EC 3.1.1.5
   2-Acyl-sn-glycero-3-phosphoethanolamine (n-C18:0) + H2O => sn-Glycero-3-phosphoethanolamine + H+ + octadecanoate (n-C18:0)  (cytosol)
   Genes: Oleispira_sp._MAG_04__testmultiplegenomes.RAST.CDS.3847 or Oleispira_sp._MAG_04__testmultiplegenomes.RAST.CDS.3111

145. Lysophospholipase L2 (2-acylglycerophosphoethanolamine, n-C18:1)
   2-Acyl-sn-glycero-3-phosphoethanolamine (n-C18:1) + H2O => sn-Glycero-3-phosphoethanolamine + H+ + octadecenoate (n-C18:1)  (cytosol)
   Genes: Oleispira_sp._MAG_04__testmultiplegenomes.RAST.CDS.3111 or Oleispira_sp._MAG_04__testmultiplegenomes.RAST.CDS.3847

146. Lysophospholipase L2 (2-acylglycerophosphoglycerol, n-C12:0)
   2-Acyl-sn-glycero-3-phosphoglycerol (n-C12:0) + H2O => laurate + Glycerophosphoglycerol + H+  (cytosol)
   Genes: Oleispira_sp._MAG_04__testmultiplegenomes.RAST.CDS.3111 or Oleispira_sp._MAG_04__testmultiplegenomes.RAST.CDS.3847

147. Lysophospholipase L2 (2-acylglycerophosphoglycerol, n-C14:0)
   2-Acyl-sn-glycero-3-phosphoglycerol (n-C14:0) + H2O => Glycerophosphoglycerol + H+ + tetradecanoate (n-C14:0)  (cytosol)
   Genes: Oleispira_sp._MAG_04__testmultiplegenomes.RAST.CDS.3111 or Oleispira_sp._MAG_04__testmultiplegenomes.RAST.CDS.3847

148. Lysophospholipase L2 (2-acylglycerophosphoglycerol, n-C14:1)
   2-Acyl-sn-glycero-3-phosphoglycerol (n-C14:1) + H2O => Glycerophosphoglycerol + H+ + tetradecenoate (n-C14:1)  (cytosol)
   Genes: Oleispira_sp._MAG_04__testmultiplegenomes.RAST.CDS.3111 or Oleispira_sp._MAG_04__testmultiplegenomes.RAST.CDS.3847

149. Lysophospholipase L2 (2-acylglycerophosphoglycerol, n-C16:0)
   2-Acyl-sn-glycero-3-phosphoglycerol (n-C16:0) + H2O => Glycerophosphoglycerol + H+ + Hexadecanoate (n-C16:0)  (cytosol)
   Genes: Oleispira_sp._MAG_04__testmultiplegenomes.RAST.CDS.3847 or Oleispira_sp._MAG_04__testmultiplegenomes.RAST.CDS.3111

150. Lysophospholipase L2 (2-acylglycerophosphoglycerol, n-C16:1)
   2-Acyl-sn-glycero-3-phosphoglycerol (n-C16:1) + H2O => Glycerophosphoglycerol + H+ + Hexadecenoate (n-C16:1)  (cytosol)
   Genes: Oleispira_sp._MAG_04__testmultiplegenomes.RAST.CDS.3847 or Oleispira_sp._MAG_04__testmultiplegenomes.RAST.CDS.3111

151. Lysophospholipase L2 (2-acylglycerophosphoglycerol, n-C18:0)
   2-Acyl-sn-glycero-3-phosphoglycerol (n-C18:0) + H2O => Glycerophosphoglycerol + H+ + octadecanoate (n-C18:0)  (cytosol)
   Genes: Oleispira_sp._MAG_04__testmultiplegenomes.RAST.CDS.3847 or Oleispira_sp._MAG_04__testmultiplegenomes.RAST.CDS.3111

152. Lysophospholipase L2 (2-acylglycerophosphoglycerol, n-C18:1)
   2-Acyl-sn-glycero-3-phosphoglycerol (n-C18:1) + H2O => Glycerophosphoglycerol + H+ + octadecenoate (n-C18:1)  (cytosol)
   Genes: Oleispira_sp._MAG_04__testmultiplegenomes.RAST.CDS.3111 or Oleispira_sp._MAG_04__testmultiplegenomes.RAST.CDS.3847

153. Malonyl-ACP synthase
   Acetoacetyl-ACP + CO2 + CoA => Acetyl-CoA + H+ + Malonyl-[acyl-carrier protein]  (cytosol)
   Genes: Oleispira_sp._MAG_04__testmultiplegenomes.RAST.CDS.3868 or Oleispira_sp._MAG_04__testmultiplegenomes.RAST.CDS.3742

Subsystem: Glycerophospholipid metabolism